De Novo Triacylglycerol Biosynthesis TG(18:1(9Z)/20:3(5Z,8Z,11Z)/20:3(5Z,8Z,11Z)) (SMP0022317, PW023192)

Organism: Homo sapiens
Category: Metabolic

Reactions and transport
1. NADH + Dihydroxyacetone phosphate + Hydrogen Ion => NAD + Glycerol 3-phosphate; enzyme: Glycerol-3-phosphate dehydrogenase [NAD(+)], cytoplasmic (GPD1)
2. Oleoyl-CoA + Glycerol 3-phosphate => Coenzyme A + LPA(18:1(9Z)/0:0); enzyme: Glycerol-3-phosphate acyltransferase 1, mitochondrial (GPAM)
3. LPA(18:1(9Z)/0:0) + Meadoyl-CoA => Coenzyme A + PA(18:1(9Z)/20:3(5Z,8Z,11Z)); enzyme: 1-acyl-sn-glycerol-3-phosphate acyltransferase alpha (AGPAT1)
4. PA(18:1(9Z)/20:3(5Z,8Z,11Z)) + Water => DG(18:1(9Z)/20:3(5Z,8Z,11Z)/0:0) + Phosphate; enzyme: Phosphatidate phosphatase LPIN1 (LPIN1)
5. DG(18:1(9Z)/20:3(5Z,8Z,11Z)/0:0) + Meadoyl-CoA => Coenzyme A + TG(18:1(9Z)/20:3(5Z,8Z,11Z)/20:3(5Z,8Z,11Z)); enzyme: Diacylglycerol O-acyltransferase 1 (DGAT1)

Linked pathways
Glycolysis via Dihydroxyacetone phosphate

Proteins
Glycerol-3-phosphate acyltransferase 1, mitochondrial (GPAM, Q9HCL2); Glycerol-3-phosphate dehydrogenase [NAD(+)], cytoplasmic (GPD1, P21695); 1-acyl-sn-glycerol-3-phosphate acyltransferase alpha (AGPAT1, Q99943); Diacylglycerol O-acyltransferase 1 (DGAT1, O75907); Phosphatidate phosphatase LPIN1 (LPIN1, Q14693)

Metabolites
Coenzyme A; DG(18:1(9Z)/20:3(5Z,8Z,11Z)/0:0); Dihydroxyacetone phosphate; Glycerol 3-phosphate; Hydrogen Ion; LPA(18:1(9Z)/0:0); Meadoyl-CoA; NAD; NADH; Oleoyl-CoA; PA(18:1(9Z)/20:3(5Z,8Z,11Z)); Phosphate; TG(18:1(9Z)/20:3(5Z,8Z,11Z)/20:3(5Z,8Z,11Z)); Water

Description
A triglyceride (TG, triacylglycerol, TAG, or triacylglyceride) is an ester derived from glycerol and three fatty acids. Triglycerides are the main constituents of body fat in humans and other animals, as well as vegetable fat. They are also present in the blood to enable the bidirectional transference of adipose fat and blood glucose from the liver, and are a major component of human skin oils. (Wikipedia) De novo biosynthesis of triglycerides is also known as the phosphatidic acid pathway, and it is mainly associated with the liver and adipose tissue. All membrane-localized enzymes are coloured dark green in the image. First, dihydroxyacetone phosphate (or glycerone phosphate) from glycolysis is used by the cytosolic enzyme glycerol-3-phosphate dehydrogenase [NAD(+)] to synthesize sn-glycerol 3-phosphate. Second, the mitochondrial outer membrane enzyme glycerol-3-phosphate acyltransferase esterifies an acyl-group to the sn-1 position of sn-glycerol 3-phosphate to form 1-acyl-sn-glycerol 3-phosphate (lysophosphatidic acid or LPA). The next three steps are localized to the endoplasmic reticulum membrane. The enzyme 1-acyl-sn-glycerol-3-phosphate acyltransferase converts LPA into phosphatidic acid (1,2-diacyl-sn-glycerol 3-phosphate) by esterifying an acyl-group to the sn-2 position of the glycerol backbone. Next, magnesium-dependent phosphatidate phosphatase catalyzes the conversion of phosphatidic acid into diacylglycerol. Last, the enzyme diacylglycerol O-acyltransferase synthesizes triacylglycerol from diacylglycerol and a fatty acyl-CoA.

References
PMID 18238778, PMID 21873652, PMID 16214399, PMID 8944226, PMID 24549054, PMID 7772607, PMID 14702039, PMID 17974005